28091.9 (emmamglass/ProbioticsAndWomensHealth): Glutathione metabolism
Organism: Neisseria weaveri
6 reactions and 7 genes.
The model file names no subsystems; reactions are grouped by the subsystem or pathway that their identifiers have in BiGG, VMH, KEGG or MetaCyc, so a group may be only a fragment of its pathway.
The model names genes by KEGG entries, such as nwe:SAMEA3174300_0418. These are probably homologs, not this organism's own genes.

1. Isocitrate Dehydrogenase (Nadp+), EC 1.1.1.42
   NADP + Isocitrate -> NADPH + CO2 + 2-Oxoglutarate  (cytosol)
   Genes: nwe:SAMEA3174300_0418

2. Cytosol Aminopeptidase, EC 3.4.11.1, 3.4.11.2, 3.4.11.23
   R-S-Cysteinylglycine + H2O <-> R-S-Alanine + Glycine  (cytosol)
   Genes: nwe:SAMEA3174300_1288 or nwe:SAMEA3174300_0132

3. L-cysteinylglycine dipeptidase, EC 3.4.11.1, 3.4.11.2, 3.4.11.23
   Cys-Gly + H2O <-> Glycine + L-Cysteine  (cytosol)
   Genes: nwe:SAMEA3174300_1288 or nwe:SAMEA3174300_0132

4. Glutathione Synthase, EC 6.3.2.3
   ATP + Glycine + gamma-Glutamylcysteine -> ADP + Phosphate + GSH + H+  (cytosol)
   Genes: alb:AEB_P2230 or nwe:SAMEA3174300_0447

5. Gamma-Glutamylcysteine Synthetase, EC 6.3.2.2
   ATP + L-Glutamate + L-Cysteine -> gamma-Glutamylcysteine + ADP + Phosphate + H+  (cytosol)
   Genes: nwe:SAMEA3174300_0600

6. S-adenosylmethioninamine:cadaverine 3-aminopropyltransferase, EC 2.5.1.16
   Cadaverine + S-Adenosylmethioninamine <-> Aminopropylcadaverine + H+ + 5-Methylthioadenosine  (cytosol)
   Genes: nwe:SAMEA3174300_1063

Genes: nwe:SAMEA3174300_0418, nwe:SAMEA3174300_1288, nwe:SAMEA3174300_0132, nwe:SAMEA3174300_0600, alb:AEB_P2230, nwe:SAMEA3174300_0447, nwe:SAMEA3174300_1063